aspartate synthesis in Arabidopsis thaliana
Subsystem of ArabidopsisCoreModel (pwendering/ArabidopsisCoreModel), a genome-scale metabolic model of Arabidopsis thaliana. It holds 5 reactions and 10 genes.

- Oxaloacetate + L-Glutamate ⇌ 2-Oxoglutarate + L-Aspartate in the cytosol. Asp aminotransferase (EC 2.6.1.1), encoded by ACS12 [AT5G51690] or ACS10 [AT1G62960] or ASP4 [AT1G62800] or ASP2 [AT5G19550].
- Oxaloacetate + L-Glutamate ⇌ 2-Oxoglutarate + L-Aspartate in the chloroplast. Asp aminotransferase (EC 2.6.1.1), encoded by AAT [AT2G22250] or ASP5 [AT4G31990].
- Oxaloacetate + L-Glutamate ⇌ 2-Oxoglutarate + L-Aspartate in the mitochondrion. Asp aminotransferase (EC 2.6.1.1), encoded by ASP3 [AT5G11520] or ASP1 [AT2G30970].
- L-Glutamate + Oxaloacetate ⇌ 2-Oxoglutarate + L-Aspartate in the peroxisome. Asp aminotransferase (EC 2.6.1.1), encoded by ASP3 [AT5G11520].
- H2O + L-Asparagine → L-Aspartate + Ammonia in the cytosol. Asnase_c (EC 3.5.1.1), encoded by ASPGA1 [AT5G08100] and ASPGB1 [AT3G16150].

Genes: ACS12, ACS10, ASP4, ASP2, AAT, ASP5, ASP3, ASP1, ASPGA1, ASPGB1